A KEGG organism pathway
Organism: Ehrlichia chaffeensis Arkansas (Prokaryotes > Bacteria > Alphaproteobacteria > Ehrlichia)
Projected from a reference pathway through KEGG orthologs, so not all of it need apply to this organism.

Interactions and regulation (reference wiring, genes placed by orthology)
- Orthophosphate is linked to the complex of pstB + ECH_0492 [pstA] + pstC + ECH_0977 [pstS] (relation type not given).
- Fe3+ is linked to the complex of ECH_0845 [afuC] + ECH_0972 [afuB] + ECH_0189 [afuA] (relation type not given).
- Lipoprotein is linked to the complex of ECH_0174 [lolD] + ECH_0127 [lolC_E_F] (relation type not given).
- Heme is linked to the complex of ECH_0295 [ccmA] + ECH_0065 [ccmB] + ccmC (relation type not given).
- Phospholipid is linked to the complex of ECH_0085 [mlaF] + ECH_0084 [mlaE] + ECH_0069 [mlaC] + ECH_0183 [mlaD] (relation type not given).
- Zinc cation is linked to the complex of ECH_0841 [znuC] + ECH_0517 [znuB] + ECH_0842 [znuA] (relation type not given).

Genes
- ECH_0845: ABC transporter, ATP-binding protein [K02010; EC 7.2.2.7]
- ECH_0972: iron(III) transport system permease protein [K02011]
- ECH_0189: iron(III) transport system substrate-binding protein [K02012]
- pstB (ECH_0444): phosphate ABC transporter, ATP-binding protein [K02036; EC 7.3.2.1]
- pstC (ECH_0982): phosphate transport system permease protein [K02037]
- ECH_0492: phosphate transport system permease protein [K02038]
- ECH_0977: phosphate transport system substrate-binding protein [K02040]
- ECH_0085: phospholipid/cholesterol/gamma-HCH transport system ATP-binding protein [K02065]
- ECH_0084: phospholipid/cholesterol/gamma-HCH transport system permease protein [K02066]
- ECH_0183: phospholipid/cholesterol/gamma-HCH transport system substrate-binding protein [K02067]
- ECH_0295: putative heme exporter protein CcmA [K02193; EC 7.6.2.5]
- ECH_0065: heme exporter protein B [K02194]
- ccmC (ECH_0321): heme exporter protein C [K02195]
- ECH_0069: phospholipid transport system substrate-binding protein [K07323]
- ECH_0127: lipoprotein-releasing system permease protein [K09808]
- ECH_0174: lipoprotein-releasing system ATP-binding protein [K09810; EC 7.6.2.-]
- ECH_0842: zinc transport system substrate-binding protein [K09815]
- ECH_0517: zinc transport system permease protein [K09816]
- ECH_0841: putative cation ABC transporter, ATP-binding protein [K09817; EC 7.2.2.20]
- ECH_0383: ATP-binding cassette, subfamily C, type I secretion system permease/ATPase [K12536]

The pathway described above: ABC transporters - Ehrlichia chaffeensis Arkansas
KEGG pathway ech02010
Class: Environmental Information Processing > Membrane transport

The ATP-binding cassette (ABC) transporters form one of the largest known protein families, and are widespread in bacteria, archaea, and eukaryotes. They couple ATP hydrolysis to active transport of a wide variety of substrates such as ions, sugars, lipids, sterols, peptides, proteins, and drugs. The structure of a prokaryotic ABC transporter usually consists of three components; typically two integral membrane proteins each having six transmembrane segments, two peripheral proteins that bind and hydrolyze ATP, and a periplasmic (or lipoprotein) substrate-binding protein. Many of the genes for the three components form operons as in fact observed in many bacterial and archaeal genomes. On the other hand, in a typical eukaryotic ABC transporter, the membrane spanning protein and the ATP-binding protein are fused, forming a multi-domain protein with the membrane-spanning domain (MSD) and the nucleotide-binding domain (NBD).
